Water-water cycle in an organism or community that the file does not name (part 43 of 206)
Subsystem of Model Exported from COBRA Toolbox (emilpaulitz/PCM), a genome-scale metabolic model of an organism or community that the file does not name. It holds 4779 reactions and 70 genes.

1001. photosystem II, EC 1.10.3.9
   2 H2O, water [chloroplast] + 4 H+, proton [chloroplast] + 4 Photon [chloroplast] + 2 Plastoquinone-9 [chloroplast] + 0.00847227 prot_G00024 [chloroplast] + 0.00585607 prot_G00137 [chloroplast] + 0.00852701 prot_G00232 [chloroplast] + 0.0043989 prot_G00284 [chloroplast] + 0.00411388 prot_G00503 [chloroplast] + 0.00354605 prot_G00579 [chloroplast] + 0.00334461 prot_G00816 [chloroplast] + 0.00721216 prot_G01079 [chloroplast] + 0.0106338 prot_G01365 [chloroplast] + 0.0162694 prot_G01576 [chloroplast] + 0.0266649 prot_G01619 [chloroplast] + 0.0033811 prot_G01740 [chloroplast] + 0.0118793 prot_G01761 [chloroplast] + 0.0144323 prot_P56761 [chloroplast] + 0.00342562 prot_P56779 [chloroplast] + 0.00150243 prot_P56781 [chloroplast] + 0.0025454 prot_P56782 [chloroplast] + 0.00239724 prot_P56790 [chloroplast] + 0.00163125 prot_P60129 [chloroplast] + 0.00139477 prot_P61839 [chloroplast] + 0.00161446 prot_P62095 [chloroplast] + 0.00152104 prot_P62100 [chloroplast] + 0.00138054 prot_P62109 [chloroplast] + 0.00172321 prot_P62113 [chloroplast] => O2, oxygen [chloroplast] + 4 H+, proton [thylakoidLumen] + 2 Plastoquinol-9 [chloroplast]
   Genes: ATTanz_1_CG10500 and ATTanz_1_CG10730 and ATTanz_1_CG11160 and ATTanz_1_CG12230 and ATTanz_1_1G15490 and ATTanz_1_1G42390 and ATTanz_1_1G59910 and ATTanz_1_1G70640 and ATTanz_1_2G14190 and ATTanz_1_2G29960 and ATTanz_1_3G30260 and ATTanz_1_4G28350 and ATTanz_1_5G66040 and AtCg00070 and AtCg00080 and AtCg00220 and AtCg00270 and AtCg00300 and AtCg00550 and AtCg00560 and AtCg00570 and AtCg00580 and AtCg00690 and AtCg00700

1002. photosystem II, EC 1.10.3.9
   2 H2O, water [chloroplast] + 4 H+, proton [chloroplast] + 4 Photon [chloroplast] + 2 Plastoquinone-9 [chloroplast] + 0.00847227 prot_G00024 [chloroplast] + 0.00585607 prot_G00137 [chloroplast] + 0.00852701 prot_G00232 [chloroplast] + 0.0043989 prot_G00284 [chloroplast] + 0.00411388 prot_G00503 [chloroplast] + 0.00354605 prot_G00579 [chloroplast] + 0.00334461 prot_G00816 [chloroplast] + 0.00747528 prot_G01199 [chloroplast] + 0.0106338 prot_G01365 [chloroplast] + 0.0118793 prot_G01589 [chloroplast] + 0.0170967 prot_G01601 [chloroplast] + 0.0033811 prot_G01765 [chloroplast] + 0.014829 prot_G01779 [chloroplast] + 0.0144323 prot_P56761 [chloroplast] + 0.00342562 prot_P56779 [chloroplast] + 0.00150243 prot_P56781 [chloroplast] + 0.0025454 prot_P56782 [chloroplast] + 0.00239724 prot_P56790 [chloroplast] + 0.00163125 prot_P60129 [chloroplast] + 0.00139477 prot_P61839 [chloroplast] + 0.00161446 prot_P62095 [chloroplast] + 0.00152104 prot_P62100 [chloroplast] + 0.00138054 prot_P62109 [chloroplast] + 0.00172321 prot_P62113 [chloroplast] => O2, oxygen [chloroplast] + 4 H+, proton [thylakoidLumen] + 2 Plastoquinol-9 [chloroplast]
   Genes: ATTanz_1_CG10300 and ATTanz_1_CG10430 and ATTanz_1_CG11030 and ATTanz_1_CG11360 and ATTanz_1_1G15490 and ATTanz_1_1G42390 and ATTanz_1_1G59910 and ATTanz_1_1G70640 and ATTanz_1_2G14190 and ATTanz_1_2G29960 and ATTanz_1_3G30260 and ATTanz_1_4G14150 and ATTanz_1_5G66040 and AtCg00070 and AtCg00080 and AtCg00220 and AtCg00270 and AtCg00300 and AtCg00550 and AtCg00560 and AtCg00570 and AtCg00580 and AtCg00690 and AtCg00700

1003. photosystem II, EC 1.10.3.9
   2 H2O, water [chloroplast] + 4 H+, proton [chloroplast] + 4 Photon [chloroplast] + 2 Plastoquinone-9 [chloroplast] + 0.00847227 prot_G00024 [chloroplast] + 0.00585607 prot_G00137 [chloroplast] + 0.00852701 prot_G00232 [chloroplast] + 0.0043989 prot_G00284 [chloroplast] + 0.00411388 prot_G00503 [chloroplast] + 0.00354605 prot_G00579 [chloroplast] + 0.00334461 prot_G00816 [chloroplast] + 0.00747528 prot_G01199 [chloroplast] + 0.0106338 prot_G01365 [chloroplast] + 0.0033811 prot_G01568 [chloroplast] + 0.0118793 prot_G01589 [chloroplast] + 0.0170967 prot_G01731 [chloroplast] + 0.014829 prot_G01779 [chloroplast] + 0.0144323 prot_P56761 [chloroplast] + 0.00342562 prot_P56779 [chloroplast] + 0.00150243 prot_P56781 [chloroplast] + 0.0025454 prot_P56782 [chloroplast] + 0.00239724 prot_P56790 [chloroplast] + 0.00163125 prot_P60129 [chloroplast] + 0.00139477 prot_P61839 [chloroplast] + 0.00161446 prot_P62095 [chloroplast] + 0.00152104 prot_P62100 [chloroplast] + 0.00138054 prot_P62109 [chloroplast] + 0.00172321 prot_P62113 [chloroplast] => O2, oxygen [chloroplast] + 4 H+, proton [thylakoidLumen] + 2 Plastoquinol-9 [chloroplast]
   Genes: ATTanz_1_CG10300 and ATTanz_1_CG10430 and ATTanz_1_CG10940 and ATTanz_1_CG11450 and ATTanz_1_1G15490 and ATTanz_1_1G42390 and ATTanz_1_1G59910 and ATTanz_1_1G70640 and ATTanz_1_2G14190 and ATTanz_1_2G29960 and ATTanz_1_3G30260 and ATTanz_1_4G14150 and ATTanz_1_5G66040 and AtCg00070 and AtCg00080 and AtCg00220 and AtCg00270 and AtCg00300 and AtCg00550 and AtCg00560 and AtCg00570 and AtCg00580 and AtCg00690 and AtCg00700

1004. photosystem II, EC 1.10.3.9
   2 H2O, water [chloroplast] + 4 H+, proton [chloroplast] + 4 Photon [chloroplast] + 2 Plastoquinone-9 [chloroplast] + 0.00847227 prot_G00024 [chloroplast] + 0.00585607 prot_G00137 [chloroplast] + 0.00852701 prot_G00232 [chloroplast] + 0.0043989 prot_G00284 [chloroplast] + 0.00411388 prot_G00503 [chloroplast] + 0.00354605 prot_G00579 [chloroplast] + 0.00334461 prot_G00816 [chloroplast] + 0.00747528 prot_G01199 [chloroplast] + 0.0106338 prot_G01365 [chloroplast] + 0.0118793 prot_G01589 [chloroplast] + 0.0170967 prot_G01639 [chloroplast] + 0.0033811 prot_G01722 [chloroplast] + 0.014829 prot_G01779 [chloroplast] + 0.0144323 prot_P56761 [chloroplast] + 0.00342562 prot_P56779 [chloroplast] + 0.00150243 prot_P56781 [chloroplast] + 0.0025454 prot_P56782 [chloroplast] + 0.00239724 prot_P56790 [chloroplast] + 0.00163125 prot_P60129 [chloroplast] + 0.00139477 prot_P61839 [chloroplast] + 0.00161446 prot_P62095 [chloroplast] + 0.00152104 prot_P62100 [chloroplast] + 0.00138054 prot_P62109 [chloroplast] + 0.00172321 prot_P62113 [chloroplast] => O2, oxygen [chloroplast] + 4 H+, proton [thylakoidLumen] + 2 Plastoquinol-9 [chloroplast]
   Genes: ATTanz_1_CG10300 and ATTanz_1_CG10430 and ATTanz_1_CG10930 and ATTanz_1_CG11460 and ATTanz_1_1G15490 and ATTanz_1_1G42390 and ATTanz_1_1G59910 and ATTanz_1_1G70640 and ATTanz_1_2G14190 and ATTanz_1_2G29960 and ATTanz_1_3G30260 and ATTanz_1_4G14150 and ATTanz_1_5G66040 and AtCg00070 and AtCg00080 and AtCg00220 and AtCg00270 and AtCg00300 and AtCg00550 and AtCg00560 and AtCg00570 and AtCg00580 and AtCg00690 and AtCg00700

1005. photosystem II, EC 1.10.3.9
   2 H2O, water [chloroplast] + 4 H+, proton [chloroplast] + 4 Photon [chloroplast] + 2 Plastoquinone-9 [chloroplast] + 0.00847227 prot_G00024 [chloroplast] + 0.00585607 prot_G00137 [chloroplast] + 0.00852701 prot_G00232 [chloroplast] + 0.0043989 prot_G00284 [chloroplast] + 0.00411388 prot_G00503 [chloroplast] + 0.00354605 prot_G00579 [chloroplast] + 0.00334461 prot_G00816 [chloroplast] + 0.00747528 prot_G01199 [chloroplast] + 0.0106338 prot_G01365 [chloroplast] + 0.0033811 prot_G01636 [chloroplast] + 0.0266649 prot_G01698 [chloroplast] + 0.0118793 prot_G01706 [chloroplast] + 0.0167511 prot_G01767 [chloroplast] + 0.0144323 prot_P56761 [chloroplast] + 0.00342562 prot_P56779 [chloroplast] + 0.00150243 prot_P56781 [chloroplast] + 0.0025454 prot_P56782 [chloroplast] + 0.00239724 prot_P56790 [chloroplast] + 0.00163125 prot_P60129 [chloroplast] + 0.00139477 prot_P61839 [chloroplast] + 0.00161446 prot_P62095 [chloroplast] + 0.00152104 prot_P62100 [chloroplast] + 0.00138054 prot_P62109 [chloroplast] + 0.00172321 prot_P62113 [chloroplast] => O2, oxygen [chloroplast] + 4 H+, proton [thylakoidLumen] + 2 Plastoquinol-9 [chloroplast]
   Genes: ATTanz_1_CG10190 and ATTanz_1_CG10540 and ATTanz_1_CG11040 and ATTanz_1_CG11350 and ATTanz_1_1G15490 and ATTanz_1_1G42390 and ATTanz_1_1G59910 and ATTanz_1_1G70640 and ATTanz_1_2G14190 and ATTanz_1_2G29960 and ATTanz_1_3G30260 and ATTanz_1_4G14150 and ATTanz_1_5G66040 and AtCg00070 and AtCg00080 and AtCg00220 and AtCg00270 and AtCg00300 and AtCg00550 and AtCg00560 and AtCg00570 and AtCg00580 and AtCg00690 and AtCg00700

1006. photosystem II, EC 1.10.3.9
   2 H2O, water [chloroplast] + 4 H+, proton [chloroplast] + 4 Photon [chloroplast] + 2 Plastoquinone-9 [chloroplast] + 0.00847227 prot_G00024 [chloroplast] + 0.00585607 prot_G00137 [chloroplast] + 0.00852701 prot_G00232 [chloroplast] + 0.0043989 prot_G00284 [chloroplast] + 0.00411388 prot_G00503 [chloroplast] + 0.00354605 prot_G00579 [chloroplast] + 0.00334461 prot_G00816 [chloroplast] + 0.00747528 prot_G01199 [chloroplast] + 0.0106338 prot_G01365 [chloroplast] + 0.0170967 prot_G01601 [chloroplast] + 0.0266649 prot_G01698 [chloroplast] + 0.0118793 prot_G01706 [chloroplast] + 0.0033811 prot_G01765 [chloroplast] + 0.0144323 prot_P56761 [chloroplast] + 0.00342562 prot_P56779 [chloroplast] + 0.00150243 prot_P56781 [chloroplast] + 0.0025454 prot_P56782 [chloroplast] + 0.00239724 prot_P56790 [chloroplast] + 0.00163125 prot_P60129 [chloroplast] + 0.00139477 prot_P61839 [chloroplast] + 0.00161446 prot_P62095 [chloroplast] + 0.00152104 prot_P62100 [chloroplast] + 0.00138054 prot_P62109 [chloroplast] + 0.00172321 prot_P62113 [chloroplast] => O2, oxygen [chloroplast] + 4 H+, proton [thylakoidLumen] + 2 Plastoquinol-9 [chloroplast]
   Genes: ATTanz_1_CG10190 and ATTanz_1_CG10540 and ATTanz_1_CG11030 and ATTanz_1_CG11360 and ATTanz_1_1G15490 and ATTanz_1_1G42390 and ATTanz_1_1G59910 and ATTanz_1_1G70640 and ATTanz_1_2G14190 and ATTanz_1_2G29960 and ATTanz_1_3G30260 and ATTanz_1_4G14150 and ATTanz_1_5G66040 and AtCg00070 and AtCg00080 and AtCg00220 and AtCg00270 and AtCg00300 and AtCg00550 and AtCg00560 and AtCg00570 and AtCg00580 and AtCg00690 and AtCg00700

1007. photosystem II, EC 1.10.3.9
   2 H2O, water [chloroplast] + 4 H+, proton [chloroplast] + 4 Photon [chloroplast] + 2 Plastoquinone-9 [chloroplast] + 0.00847227 prot_G00024 [chloroplast] + 0.00585607 prot_G00137 [chloroplast] + 0.00852701 prot_G00232 [chloroplast] + 0.0043989 prot_G00284 [chloroplast] + 0.00411388 prot_G00503 [chloroplast] + 0.00354605 prot_G00579 [chloroplast] + 0.00334461 prot_G00816 [chloroplast] + 0.00747528 prot_G01199 [chloroplast] + 0.0106338 prot_G01365 [chloroplast] + 0.0033811 prot_G01568 [chloroplast] + 0.0266649 prot_G01698 [chloroplast] + 0.0118793 prot_G01706 [chloroplast] + 0.0170967 prot_G01731 [chloroplast] + 0.0144323 prot_P56761 [chloroplast] + 0.00342562 prot_P56779 [chloroplast] + 0.00150243 prot_P56781 [chloroplast] + 0.0025454 prot_P56782 [chloroplast] + 0.00239724 prot_P56790 [chloroplast] + 0.00163125 prot_P60129 [chloroplast] + 0.00139477 prot_P61839 [chloroplast] + 0.00161446 prot_P62095 [chloroplast] + 0.00152104 prot_P62100 [chloroplast] + 0.00138054 prot_P62109 [chloroplast] + 0.00172321 prot_P62113 [chloroplast] => O2, oxygen [chloroplast] + 4 H+, proton [thylakoidLumen] + 2 Plastoquinol-9 [chloroplast]
   Genes: ATTanz_1_CG10190 and ATTanz_1_CG10540 and ATTanz_1_CG10940 and ATTanz_1_CG11450 and ATTanz_1_1G15490 and ATTanz_1_1G42390 and ATTanz_1_1G59910 and ATTanz_1_1G70640 and ATTanz_1_2G14190 and ATTanz_1_2G29960 and ATTanz_1_3G30260 and ATTanz_1_4G14150 and ATTanz_1_5G66040 and AtCg00070 and AtCg00080 and AtCg00220 and AtCg00270 and AtCg00300 and AtCg00550 and AtCg00560 and AtCg00570 and AtCg00580 and AtCg00690 and AtCg00700

1008. photosystem II, EC 1.10.3.9
   2 H2O, water [chloroplast] + 4 H+, proton [chloroplast] + 4 Photon [chloroplast] + 2 Plastoquinone-9 [chloroplast] + 0.00847227 prot_G00024 [chloroplast] + 0.00585607 prot_G00137 [chloroplast] + 0.00852701 prot_G00232 [chloroplast] + 0.0043989 prot_G00284 [chloroplast] + 0.00411388 prot_G00503 [chloroplast] + 0.00354605 prot_G00579 [chloroplast] + 0.00334461 prot_G00816 [chloroplast] + 0.00747528 prot_G01199 [chloroplast] + 0.0106338 prot_G01365 [chloroplast] + 0.0170967 prot_G01639 [chloroplast] + 0.0266649 prot_G01698 [chloroplast] + 0.0118793 prot_G01706 [chloroplast] + 0.0033811 prot_G01722 [chloroplast] + 0.0144323 prot_P56761 [chloroplast] + 0.00342562 prot_P56779 [chloroplast] + 0.00150243 prot_P56781 [chloroplast] + 0.0025454 prot_P56782 [chloroplast] + 0.00239724 prot_P56790 [chloroplast] + 0.00163125 prot_P60129 [chloroplast] + 0.00139477 prot_P61839 [chloroplast] + 0.00161446 prot_P62095 [chloroplast] + 0.00152104 prot_P62100 [chloroplast] + 0.00138054 prot_P62109 [chloroplast] + 0.00172321 prot_P62113 [chloroplast] => O2, oxygen [chloroplast] + 4 H+, proton [thylakoidLumen] + 2 Plastoquinol-9 [chloroplast]
   Genes: ATTanz_1_CG10190 and ATTanz_1_CG10540 and ATTanz_1_CG10930 and ATTanz_1_CG11460 and ATTanz_1_1G15490 and ATTanz_1_1G42390 and ATTanz_1_1G59910 and ATTanz_1_1G70640 and ATTanz_1_2G14190 and ATTanz_1_2G29960 and ATTanz_1_3G30260 and ATTanz_1_4G14150 and ATTanz_1_5G66040 and AtCg00070 and AtCg00080 and AtCg00220 and AtCg00270 and AtCg00300 and AtCg00550 and AtCg00560 and AtCg00570 and AtCg00580 and AtCg00690 and AtCg00700

1009. photosystem II, EC 1.10.3.9
   2 H2O, water [chloroplast] + 4 H+, proton [chloroplast] + 4 Photon [chloroplast] + 2 Plastoquinone-9 [chloroplast] + 0.00847227 prot_G00024 [chloroplast] + 0.00585607 prot_G00137 [chloroplast] + 0.00852701 prot_G00232 [chloroplast] + 0.0043989 prot_G00284 [chloroplast] + 0.00411388 prot_G00503 [chloroplast] + 0.00354605 prot_G00579 [chloroplast] + 0.00334461 prot_G00816 [chloroplast] + 0.00747528 prot_G01199 [chloroplast] + 0.0106338 prot_G01365 [chloroplast] + 0.0170967 prot_G01639 [chloroplast] + 0.0033811 prot_G01684 [chloroplast] + 0.0118793 prot_G01706 [chloroplast] + 0.014829 prot_G01779 [chloroplast] + 0.0144323 prot_P56761 [chloroplast] + 0.00342562 prot_P56779 [chloroplast] + 0.00150243 prot_P56781 [chloroplast] + 0.0025454 prot_P56782 [chloroplast] + 0.00239724 prot_P56790 [chloroplast] + 0.00163125 prot_P60129 [chloroplast] + 0.00139477 prot_P61839 [chloroplast] + 0.00161446 prot_P62095 [chloroplast] + 0.00152104 prot_P62100 [chloroplast] + 0.00138054 prot_P62109 [chloroplast] + 0.00172321 prot_P62113 [chloroplast] => O2, oxygen [chloroplast] + 4 H+, proton [thylakoidLumen] + 2 Plastoquinol-9 [chloroplast]
   Genes: ATTanz_1_CG10190 and ATTanz_1_CG10430 and ATTanz_1_CG10930 and ATTanz_1_CG11570 and ATTanz_1_1G15490 and ATTanz_1_1G42390 and ATTanz_1_1G59910 and ATTanz_1_1G70640 and ATTanz_1_2G14190 and ATTanz_1_2G29960 and ATTanz_1_3G30260 and ATTanz_1_4G14150 and ATTanz_1_5G66040 and AtCg00070 and AtCg00080 and AtCg00220 and AtCg00270 and AtCg00300 and AtCg00550 and AtCg00560 and AtCg00570 and AtCg00580 and AtCg00690 and AtCg00700

1010. photosystem II, EC 1.10.3.9
   2 H2O, water [chloroplast] + 4 H+, proton [chloroplast] + 4 Photon [chloroplast] + 2 Plastoquinone-9 [chloroplast] + 0.00847227 prot_G00024 [chloroplast] + 0.00585607 prot_G00137 [chloroplast] + 0.00852701 prot_G00232 [chloroplast] + 0.0043989 prot_G00284 [chloroplast] + 0.00411388 prot_G00503 [chloroplast] + 0.00354605 prot_G00579 [chloroplast] + 0.00334461 prot_G00816 [chloroplast] + 0.00747528 prot_G01199 [chloroplast] + 0.0106338 prot_G01365 [chloroplast] + 0.0118793 prot_G01575 [chloroplast] + 0.0266649 prot_G01619 [chloroplast] + 0.0033811 prot_G01664 [chloroplast] + 0.0170967 prot_G01673 [chloroplast] + 0.0144323 prot_P56761 [chloroplast] + 0.00342562 prot_P56779 [chloroplast] + 0.00150243 prot_P56781 [chloroplast] + 0.0025454 prot_P56782 [chloroplast] + 0.00239724 prot_P56790 [chloroplast] + 0.00163125 prot_P60129 [chloroplast] + 0.00139477 prot_P61839 [chloroplast] + 0.00161446 prot_P62095 [chloroplast] + 0.00152104 prot_P62100 [chloroplast] + 0.00138054 prot_P62109 [chloroplast] + 0.00172321 prot_P62113 [chloroplast] => O2, oxygen [chloroplast] + 4 H+, proton [thylakoidLumen] + 2 Plastoquinol-9 [chloroplast]
   Genes: ATTanz_1_CG10110 and ATTanz_1_CG10500 and ATTanz_1_CG11250 and ATTanz_1_CG11260 and ATTanz_1_1G15490 and ATTanz_1_1G42390 and ATTanz_1_1G59910 and ATTanz_1_1G70640 and ATTanz_1_2G14190 and ATTanz_1_2G29960 and ATTanz_1_3G30260 and ATTanz_1_4G14150 and ATTanz_1_5G66040 and AtCg00070 and AtCg00080 and AtCg00220 and AtCg00270 and AtCg00300 and AtCg00550 and AtCg00560 and AtCg00570 and AtCg00580 and AtCg00690 and AtCg00700

1011. photosystem II, EC 1.10.3.9
   2 H2O, water [chloroplast] + 4 H+, proton [chloroplast] + 4 Photon [chloroplast] + 2 Plastoquinone-9 [chloroplast] + 0.00847227 prot_G00024 [chloroplast] + 0.00585607 prot_G00137 [chloroplast] + 0.00852701 prot_G00232 [chloroplast] + 0.0043989 prot_G00284 [chloroplast] + 0.00411388 prot_G00503 [chloroplast] + 0.00354605 prot_G00579 [chloroplast] + 0.00334461 prot_G00816 [chloroplast] + 0.00747528 prot_G01199 [chloroplast] + 0.0106338 prot_G01365 [chloroplast] + 0.0118793 prot_G01575 [chloroplast] + 0.0266649 prot_G01619 [chloroplast] + 0.0033811 prot_G01740 [chloroplast] + 0.0167511 prot_G01767 [chloroplast] + 0.0144323 prot_P56761 [chloroplast] + 0.00342562 prot_P56779 [chloroplast] + 0.00150243 prot_P56781 [chloroplast] + 0.0025454 prot_P56782 [chloroplast] + 0.00239724 prot_P56790 [chloroplast] + 0.00163125 prot_P60129 [chloroplast] + 0.00139477 prot_P61839 [chloroplast] + 0.00161446 prot_P62095 [chloroplast] + 0.00152104 prot_P62100 [chloroplast] + 0.00138054 prot_P62109 [chloroplast] + 0.00172321 prot_P62113 [chloroplast] => O2, oxygen [chloroplast] + 4 H+, proton [thylakoidLumen] + 2 Plastoquinol-9 [chloroplast]
   Genes: ATTanz_1_CG10110 and ATTanz_1_CG10500 and ATTanz_1_CG11160 and ATTanz_1_CG11350 and ATTanz_1_1G15490 and ATTanz_1_1G42390 and ATTanz_1_1G59910 and ATTanz_1_1G70640 and ATTanz_1_2G14190 and ATTanz_1_2G29960 and ATTanz_1_3G30260 and ATTanz_1_4G14150 and ATTanz_1_5G66040 and AtCg00070 and AtCg00080 and AtCg00220 and AtCg00270 and AtCg00300 and AtCg00550 and AtCg00560 and AtCg00570 and AtCg00580 and AtCg00690 and AtCg00700

1012. photosystem II, EC 1.10.3.9
   2 H2O, water [chloroplast] + 4 H+, proton [chloroplast] + 4 Photon [chloroplast] + 2 Plastoquinone-9 [chloroplast] + 0.00847227 prot_G00024 [chloroplast] + 0.00585607 prot_G00137 [chloroplast] + 0.00852701 prot_G00232 [chloroplast] + 0.0043989 prot_G00284 [chloroplast] + 0.00411388 prot_G00503 [chloroplast] + 0.00354605 prot_G00579 [chloroplast] + 0.00334461 prot_G00816 [chloroplast] + 0.00721216 prot_G01079 [chloroplast] + 0.0106338 prot_G01365 [chloroplast] + 0.0033811 prot_G01568 [chloroplast] + 0.0266649 prot_G01619 [chloroplast] + 0.0170967 prot_G01639 [chloroplast] + 0.0118793 prot_G01761 [chloroplast] + 0.0144323 prot_P56761 [chloroplast] + 0.00342562 prot_P56779 [chloroplast] + 0.00150243 prot_P56781 [chloroplast] + 0.0025454 prot_P56782 [chloroplast] + 0.00239724 prot_P56790 [chloroplast] + 0.00163125 prot_P60129 [chloroplast] + 0.00139477 prot_P61839 [chloroplast] + 0.00161446 prot_P62095 [chloroplast] + 0.00152104 prot_P62100 [chloroplast] + 0.00138054 prot_P62109 [chloroplast] + 0.00172321 prot_P62113 [chloroplast] => O2, oxygen [chloroplast] + 4 H+, proton [thylakoidLumen] + 2 Plastoquinol-9 [chloroplast]
   Genes: ATTanz_1_CG10500 and ATTanz_1_CG10930 and ATTanz_1_CG10940 and ATTanz_1_CG12230 and ATTanz_1_1G15490 and ATTanz_1_1G42390 and ATTanz_1_1G59910 and ATTanz_1_1G70640 and ATTanz_1_2G14190 and ATTanz_1_2G29960 and ATTanz_1_3G30260 and ATTanz_1_4G28350 and ATTanz_1_5G66040 and AtCg00070 and AtCg00080 and AtCg00220 and AtCg00270 and AtCg00300 and AtCg00550 and AtCg00560 and AtCg00570 and AtCg00580 and AtCg00690 and AtCg00700

1013. photosystem II, EC 1.10.3.9
   2 H2O, water [chloroplast] + 4 H+, proton [chloroplast] + 4 Photon [chloroplast] + 2 Plastoquinone-9 [chloroplast] + 0.00847227 prot_G00024 [chloroplast] + 0.00585607 prot_G00137 [chloroplast] + 0.00852701 prot_G00232 [chloroplast] + 0.0043989 prot_G00284 [chloroplast] + 0.00411388 prot_G00503 [chloroplast] + 0.00354605 prot_G00579 [chloroplast] + 0.00334461 prot_G00816 [chloroplast] + 0.00747528 prot_G01199 [chloroplast] + 0.0106338 prot_G01365 [chloroplast] + 0.0118793 prot_G01575 [chloroplast] + 0.0266649 prot_G01619 [chloroplast] + 0.0170967 prot_G01717 [chloroplast] + 0.0033811 prot_G01765 [chloroplast] + 0.0144323 prot_P56761 [chloroplast] + 0.00342562 prot_P56779 [chloroplast] + 0.00150243 prot_P56781 [chloroplast] + 0.0025454 prot_P56782 [chloroplast] + 0.00239724 prot_P56790 [chloroplast] + 0.00163125 prot_P60129 [chloroplast] + 0.00139477 prot_P61839 [chloroplast] + 0.00161446 prot_P62095 [chloroplast] + 0.00152104 prot_P62100 [chloroplast] + 0.00138054 prot_P62109 [chloroplast] + 0.00172321 prot_P62113 [chloroplast] => O2, oxygen [chloroplast] + 4 H+, proton [thylakoidLumen] + 2 Plastoquinol-9 [chloroplast]
   Genes: ATTanz_1_CG10110 and ATTanz_1_CG10500 and ATTanz_1_CG11150 and ATTanz_1_CG11360 and ATTanz_1_1G15490 and ATTanz_1_1G42390 and ATTanz_1_1G59910 and ATTanz_1_1G70640 and ATTanz_1_2G14190 and ATTanz_1_2G29960 and ATTanz_1_3G30260 and ATTanz_1_4G14150 and ATTanz_1_5G66040 and AtCg00070 and AtCg00080 and AtCg00220 and AtCg00270 and AtCg00300 and AtCg00550 and AtCg00560 and AtCg00570 and AtCg00580 and AtCg00690 and AtCg00700

1014. photosystem II, EC 1.10.3.9
   2 H2O, water [chloroplast] + 4 H+, proton [chloroplast] + 4 Photon [chloroplast] + 2 Plastoquinone-9 [chloroplast] + 0.00847227 prot_G00024 [chloroplast] + 0.00585607 prot_G00137 [chloroplast] + 0.00852701 prot_G00232 [chloroplast] + 0.0043989 prot_G00284 [chloroplast] + 0.00411388 prot_G00503 [chloroplast] + 0.00354605 prot_G00579 [chloroplast] + 0.00334461 prot_G00816 [chloroplast] + 0.00747528 prot_G01199 [chloroplast] + 0.0106338 prot_G01365 [chloroplast] + 0.0033811 prot_G01636 [chloroplast] + 0.0266649 prot_G01696 [chloroplast] + 0.0118793 prot_G01726 [chloroplast] + 0.0170967 prot_G01731 [chloroplast] + 0.0144323 prot_P56761 [chloroplast] + 0.00342562 prot_P56779 [chloroplast] + 0.00150243 prot_P56781 [chloroplast] + 0.0025454 prot_P56782 [chloroplast] + 0.00239724 prot_P56790 [chloroplast] + 0.00163125 prot_P60129 [chloroplast] + 0.00139477 prot_P61839 [chloroplast] + 0.00161446 prot_P62095 [chloroplast] + 0.00152104 prot_P62100 [chloroplast] + 0.00138054 prot_P62109 [chloroplast] + 0.00172321 prot_P62113 [chloroplast] => O2, oxygen [chloroplast] + 4 H+, proton [thylakoidLumen] + 2 Plastoquinol-9 [chloroplast]
   Genes: ATTanz_1_CG10040 and ATTanz_1_CG10590 and ATTanz_1_CG11040 and ATTanz_1_CG11450 and ATTanz_1_1G15490 and ATTanz_1_1G42390 and ATTanz_1_1G59910 and ATTanz_1_1G70640 and ATTanz_1_2G14190 and ATTanz_1_2G29960 and ATTanz_1_3G30260 and ATTanz_1_4G14150 and ATTanz_1_5G66040 and AtCg00070 and AtCg00080 and AtCg00220 and AtCg00270 and AtCg00300 and AtCg00550 and AtCg00560 and AtCg00570 and AtCg00580 and AtCg00690 and AtCg00700

1015. photosystem II, EC 1.10.3.9
   2 H2O, water [chloroplast] + 4 H+, proton [chloroplast] + 4 Photon [chloroplast] + 2 Plastoquinone-9 [chloroplast] + 0.00847227 prot_G00024 [chloroplast] + 0.00585607 prot_G00137 [chloroplast] + 0.00852701 prot_G00232 [chloroplast] + 0.0043989 prot_G00284 [chloroplast] + 0.00411388 prot_G00503 [chloroplast] + 0.00354605 prot_G00579 [chloroplast] + 0.00334461 prot_G00816 [chloroplast] + 0.00747528 prot_G01199 [chloroplast] + 0.0106338 prot_G01365 [chloroplast] + 0.0170967 prot_G01601 [chloroplast] + 0.0266649 prot_G01696 [chloroplast] + 0.0033811 prot_G01722 [chloroplast] + 0.0118793 prot_G01726 [chloroplast] + 0.0144323 prot_P56761 [chloroplast] + 0.00342562 prot_P56779 [chloroplast] + 0.00150243 prot_P56781 [chloroplast] + 0.0025454 prot_P56782 [chloroplast] + 0.00239724 prot_P56790 [chloroplast] + 0.00163125 prot_P60129 [chloroplast] + 0.00139477 prot_P61839 [chloroplast] + 0.00161446 prot_P62095 [chloroplast] + 0.00152104 prot_P62100 [chloroplast] + 0.00138054 prot_P62109 [chloroplast] + 0.00172321 prot_P62113 [chloroplast] => O2, oxygen [chloroplast] + 4 H+, proton [thylakoidLumen] + 2 Plastoquinol-9 [chloroplast]
   Genes: ATTanz_1_CG10040 and ATTanz_1_CG10590 and ATTanz_1_CG11030 and ATTanz_1_CG11460 and ATTanz_1_1G15490 and ATTanz_1_1G42390 and ATTanz_1_1G59910 and ATTanz_1_1G70640 and ATTanz_1_2G14190 and ATTanz_1_2G29960 and ATTanz_1_3G30260 and ATTanz_1_4G14150 and ATTanz_1_5G66040 and AtCg00070 and AtCg00080 and AtCg00220 and AtCg00270 and AtCg00300 and AtCg00550 and AtCg00560 and AtCg00570 and AtCg00580 and AtCg00690 and AtCg00700

1016. photosystem II, EC 1.10.3.9
   2 H2O, water [chloroplast] + 4 H+, proton [chloroplast] + 4 Photon [chloroplast] + 2 Plastoquinone-9 [chloroplast] + 0.00847227 prot_G00024 [chloroplast] + 0.00585607 prot_G00137 [chloroplast] + 0.00852701 prot_G00232 [chloroplast] + 0.0043989 prot_G00284 [chloroplast] + 0.00411388 prot_G00503 [chloroplast] + 0.00354605 prot_G00579 [chloroplast] + 0.00334461 prot_G00816 [chloroplast] + 0.00747528 prot_G01199 [chloroplast] + 0.0106338 prot_G01365 [chloroplast] + 0.0118793 prot_G01589 [chloroplast] + 0.0266649 prot_G01619 [chloroplast] + 0.0170967 prot_G01717 [chloroplast] + 0.0033811 prot_G01740 [chloroplast] + 0.0144323 prot_P56761 [chloroplast] + 0.00342562 prot_P56779 [chloroplast] + 0.00150243 prot_P56781 [chloroplast] + 0.0025454 prot_P56782 [chloroplast] + 0.00239724 prot_P56790 [chloroplast] + 0.00163125 prot_P60129 [chloroplast] + 0.00139477 prot_P61839 [chloroplast] + 0.00161446 prot_P62095 [chloroplast] + 0.00152104 prot_P62100 [chloroplast] + 0.00138054 prot_P62109 [chloroplast] + 0.00172321 prot_P62113 [chloroplast] => O2, oxygen [chloroplast] + 4 H+, proton [thylakoidLumen] + 2 Plastoquinol-9 [chloroplast]
   Genes: ATTanz_1_CG10300 and ATTanz_1_CG10500 and ATTanz_1_CG11150 and ATTanz_1_CG11160 and ATTanz_1_1G15490 and ATTanz_1_1G42390 and ATTanz_1_1G59910 and ATTanz_1_1G70640 and ATTanz_1_2G14190 and ATTanz_1_2G29960 and ATTanz_1_3G30260 and ATTanz_1_4G14150 and ATTanz_1_5G66040 and AtCg00070 and AtCg00080 and AtCg00220 and AtCg00270 and AtCg00300 and AtCg00550 and AtCg00560 and AtCg00570 and AtCg00580 and AtCg00690 and AtCg00700

1017. photosystem II, EC 1.10.3.9
   2 H2O, water [chloroplast] + 4 H+, proton [chloroplast] + 4 Photon [chloroplast] + 2 Plastoquinone-9 [chloroplast] + 0.00847227 prot_G00024 [chloroplast] + 0.00585607 prot_G00137 [chloroplast] + 0.00852701 prot_G00232 [chloroplast] + 0.0043989 prot_G00284 [chloroplast] + 0.00411388 prot_G00503 [chloroplast] + 0.00354605 prot_G00579 [chloroplast] + 0.00334461 prot_G00816 [chloroplast] + 0.00747528 prot_G01199 [chloroplast] + 0.0106338 prot_G01365 [chloroplast] + 0.0033811 prot_G01636 [chloroplast] + 0.0118793 prot_G01706 [chloroplast] + 0.0170967 prot_G01731 [chloroplast] + 0.014829 prot_G01779 [chloroplast] + 0.0144323 prot_P56761 [chloroplast] + 0.00342562 prot_P56779 [chloroplast] + 0.00150243 prot_P56781 [chloroplast] + 0.0025454 prot_P56782 [chloroplast] + 0.00239724 prot_P56790 [chloroplast] + 0.00163125 prot_P60129 [chloroplast] + 0.00139477 prot_P61839 [chloroplast] + 0.00161446 prot_P62095 [chloroplast] + 0.00152104 prot_P62100 [chloroplast] + 0.00138054 prot_P62109 [chloroplast] + 0.00172321 prot_P62113 [chloroplast] => O2, oxygen [chloroplast] + 4 H+, proton [thylakoidLumen] + 2 Plastoquinol-9 [chloroplast]
   Genes: ATTanz_1_CG10190 and ATTanz_1_CG10430 and ATTanz_1_CG11040 and ATTanz_1_CG11450 and ATTanz_1_1G15490 and ATTanz_1_1G42390 and ATTanz_1_1G59910 and ATTanz_1_1G70640 and ATTanz_1_2G14190 and ATTanz_1_2G29960 and ATTanz_1_3G30260 and ATTanz_1_4G14150 and ATTanz_1_5G66040 and AtCg00070 and AtCg00080 and AtCg00220 and AtCg00270 and AtCg00300 and AtCg00550 and AtCg00560 and AtCg00570 and AtCg00580 and AtCg00690 and AtCg00700

1018. photosystem II, EC 1.10.3.9
   2 H2O, water [chloroplast] + 4 H+, proton [chloroplast] + 4 Photon [chloroplast] + 2 Plastoquinone-9 [chloroplast] + 0.00847227 prot_G00024 [chloroplast] + 0.00585607 prot_G00137 [chloroplast] + 0.00852701 prot_G00232 [chloroplast] + 0.0043989 prot_G00284 [chloroplast] + 0.00411388 prot_G00503 [chloroplast] + 0.00354605 prot_G00579 [chloroplast] + 0.00334461 prot_G00816 [chloroplast] + 0.00747528 prot_G01199 [chloroplast] + 0.0106338 prot_G01365 [chloroplast] + 0.0170967 prot_G01601 [chloroplast] + 0.0118793 prot_G01706 [chloroplast] + 0.0033811 prot_G01722 [chloroplast] + 0.014829 prot_G01779 [chloroplast] + 0.0144323 prot_P56761 [chloroplast] + 0.00342562 prot_P56779 [chloroplast] + 0.00150243 prot_P56781 [chloroplast] + 0.0025454 prot_P56782 [chloroplast] + 0.00239724 prot_P56790 [chloroplast] + 0.00163125 prot_P60129 [chloroplast] + 0.00139477 prot_P61839 [chloroplast] + 0.00161446 prot_P62095 [chloroplast] + 0.00152104 prot_P62100 [chloroplast] + 0.00138054 prot_P62109 [chloroplast] + 0.00172321 prot_P62113 [chloroplast] => O2, oxygen [chloroplast] + 4 H+, proton [thylakoidLumen] + 2 Plastoquinol-9 [chloroplast]
   Genes: ATTanz_1_CG10190 and ATTanz_1_CG10430 and ATTanz_1_CG11030 and ATTanz_1_CG11460 and ATTanz_1_1G15490 and ATTanz_1_1G42390 and ATTanz_1_1G59910 and ATTanz_1_1G70640 and ATTanz_1_2G14190 and ATTanz_1_2G29960 and ATTanz_1_3G30260 and ATTanz_1_4G14150 and ATTanz_1_5G66040 and AtCg00070 and AtCg00080 and AtCg00220 and AtCg00270 and AtCg00300 and AtCg00550 and AtCg00560 and AtCg00570 and AtCg00580 and AtCg00690 and AtCg00700

1019. photosystem II, EC 1.10.3.9
   2 H2O, water [chloroplast] + 4 H+, proton [chloroplast] + 4 Photon [chloroplast] + 2 Plastoquinone-9 [chloroplast] + 0.00847227 prot_G00024 [chloroplast] + 0.00585607 prot_G00137 [chloroplast] + 0.00852701 prot_G00232 [chloroplast] + 0.0043989 prot_G00284 [chloroplast] + 0.00411388 prot_G00503 [chloroplast] + 0.00354605 prot_G00579 [chloroplast] + 0.00334461 prot_G00816 [chloroplast] + 0.00747528 prot_G01199 [chloroplast] + 0.0106338 prot_G01365 [chloroplast] + 0.0118793 prot_G01575 [chloroplast] + 0.0170967 prot_G01673 [chloroplast] + 0.0266649 prot_G01696 [chloroplast] + 0.0033811 prot_G01740 [chloroplast] + 0.0144323 prot_P56761 [chloroplast] + 0.00342562 prot_P56779 [chloroplast] + 0.00150243 prot_P56781 [chloroplast] + 0.0025454 prot_P56782 [chloroplast] + 0.00239724 prot_P56790 [chloroplast] + 0.00163125 prot_P60129 [chloroplast] + 0.00139477 prot_P61839 [chloroplast] + 0.00161446 prot_P62095 [chloroplast] + 0.00152104 prot_P62100 [chloroplast] + 0.00138054 prot_P62109 [chloroplast] + 0.00172321 prot_P62113 [chloroplast] => O2, oxygen [chloroplast] + 4 H+, proton [thylakoidLumen] + 2 Plastoquinol-9 [chloroplast]
   Genes: ATTanz_1_CG10110 and ATTanz_1_CG10590 and ATTanz_1_CG11160 and ATTanz_1_CG11250 and ATTanz_1_1G15490 and ATTanz_1_1G42390 and ATTanz_1_1G59910 and ATTanz_1_1G70640 and ATTanz_1_2G14190 and ATTanz_1_2G29960 and ATTanz_1_3G30260 and ATTanz_1_4G14150 and ATTanz_1_5G66040 and AtCg00070 and AtCg00080 and AtCg00220 and AtCg00270 and AtCg00300 and AtCg00550 and AtCg00560 and AtCg00570 and AtCg00580 and AtCg00690 and AtCg00700

1020. photosystem II, EC 1.10.3.9
   2 H2O, water [chloroplast] + 4 H+, proton [chloroplast] + 4 Photon [chloroplast] + 2 Plastoquinone-9 [chloroplast] + 0.00847227 prot_G00024 [chloroplast] + 0.00585607 prot_G00137 [chloroplast] + 0.00852701 prot_G00232 [chloroplast] + 0.0043989 prot_G00284 [chloroplast] + 0.00411388 prot_G00503 [chloroplast] + 0.00354605 prot_G00579 [chloroplast] + 0.00334461 prot_G00816 [chloroplast] + 0.00747528 prot_G01199 [chloroplast] + 0.0106338 prot_G01365 [chloroplast] + 0.0118793 prot_G01575 [chloroplast] + 0.0033811 prot_G01664 [chloroplast] + 0.0266649 prot_G01696 [chloroplast] + 0.0170967 prot_G01717 [chloroplast] + 0.0144323 prot_P56761 [chloroplast] + 0.00342562 prot_P56779 [chloroplast] + 0.00150243 prot_P56781 [chloroplast] + 0.0025454 prot_P56782 [chloroplast] + 0.00239724 prot_P56790 [chloroplast] + 0.00163125 prot_P60129 [chloroplast] + 0.00139477 prot_P61839 [chloroplast] + 0.00161446 prot_P62095 [chloroplast] + 0.00152104 prot_P62100 [chloroplast] + 0.00138054 prot_P62109 [chloroplast] + 0.00172321 prot_P62113 [chloroplast] => O2, oxygen [chloroplast] + 4 H+, proton [thylakoidLumen] + 2 Plastoquinol-9 [chloroplast]
   Genes: ATTanz_1_CG10110 and ATTanz_1_CG10590 and ATTanz_1_CG11150 and ATTanz_1_CG11260 and ATTanz_1_1G15490 and ATTanz_1_1G42390 and ATTanz_1_1G59910 and ATTanz_1_1G70640 and ATTanz_1_2G14190 and ATTanz_1_2G29960 and ATTanz_1_3G30260 and ATTanz_1_4G14150 and ATTanz_1_5G66040 and AtCg00070 and AtCg00080 and AtCg00220 and AtCg00270 and AtCg00300 and AtCg00550 and AtCg00560 and AtCg00570 and AtCg00580 and AtCg00690 and AtCg00700

1021. photosystem II, EC 1.10.3.9
   2 H2O, water [chloroplast] + 4 H+, proton [chloroplast] + 4 Photon [chloroplast] + 2 Plastoquinone-9 [chloroplast] + 0.00847227 prot_G00024 [chloroplast] + 0.00585607 prot_G00137 [chloroplast] + 0.00852701 prot_G00232 [chloroplast] + 0.0043989 prot_G00284 [chloroplast] + 0.00411388 prot_G00503 [chloroplast] + 0.00354605 prot_G00579 [chloroplast] + 0.00334461 prot_G00816 [chloroplast] + 0.00747528 prot_G01199 [chloroplast] + 0.0106338 prot_G01365 [chloroplast] + 0.0118793 prot_G01575 [chloroplast] + 0.0266649 prot_G01619 [chloroplast] + 0.0170967 prot_G01639 [chloroplast] + 0.0033811 prot_G01684 [chloroplast] + 0.0144323 prot_P56761 [chloroplast] + 0.00342562 prot_P56779 [chloroplast] + 0.00150243 prot_P56781 [chloroplast] + 0.0025454 prot_P56782 [chloroplast] + 0.00239724 prot_P56790 [chloroplast] + 0.00163125 prot_P60129 [chloroplast] + 0.00139477 prot_P61839 [chloroplast] + 0.00161446 prot_P62095 [chloroplast] + 0.00152104 prot_P62100 [chloroplast] + 0.00138054 prot_P62109 [chloroplast] + 0.00172321 prot_P62113 [chloroplast] => O2, oxygen [chloroplast] + 4 H+, proton [thylakoidLumen] + 2 Plastoquinol-9 [chloroplast]
   Genes: ATTanz_1_CG10110 and ATTanz_1_CG10500 and ATTanz_1_CG10930 and ATTanz_1_CG11570 and ATTanz_1_1G15490 and ATTanz_1_1G42390 and ATTanz_1_1G59910 and ATTanz_1_1G70640 and ATTanz_1_2G14190 and ATTanz_1_2G29960 and ATTanz_1_3G30260 and ATTanz_1_4G14150 and ATTanz_1_5G66040 and AtCg00070 and AtCg00080 and AtCg00220 and AtCg00270 and AtCg00300 and AtCg00550 and AtCg00560 and AtCg00570 and AtCg00580 and AtCg00690 and AtCg00700

1022. photosystem II, EC 1.10.3.9
   2 H2O, water [chloroplast] + 4 H+, proton [chloroplast] + 4 Photon [chloroplast] + 2 Plastoquinone-9 [chloroplast] + 0.00847227 prot_G00024 [chloroplast] + 0.00585607 prot_G00137 [chloroplast] + 0.00852701 prot_G00232 [chloroplast] + 0.0043989 prot_G00284 [chloroplast] + 0.00411388 prot_G00503 [chloroplast] + 0.00354605 prot_G00579 [chloroplast] + 0.00334461 prot_G00816 [chloroplast] + 0.00747528 prot_G01199 [chloroplast] + 0.0106338 prot_G01365 [chloroplast] + 0.0106965 prot_G01588 [chloroplast] + 0.0170967 prot_G01717 [chloroplast] + 0.0033811 prot_G01740 [chloroplast] + 0.014829 prot_G01779 [chloroplast] + 0.0144323 prot_P56761 [chloroplast] + 0.00342562 prot_P56779 [chloroplast] + 0.00150243 prot_P56781 [chloroplast] + 0.0025454 prot_P56782 [chloroplast] + 0.00239724 prot_P56790 [chloroplast] + 0.00163125 prot_P60129 [chloroplast] + 0.00139477 prot_P61839 [chloroplast] + 0.00161446 prot_P62095 [chloroplast] + 0.00152104 prot_P62100 [chloroplast] + 0.00138054 prot_P62109 [chloroplast] + 0.00172321 prot_P62113 [chloroplast] => O2, oxygen [chloroplast] + 4 H+, proton [thylakoidLumen] + 2 Plastoquinol-9 [chloroplast]
   Genes: ATTanz_1_CG10360 and ATTanz_1_CG10430 and ATTanz_1_CG11150 and ATTanz_1_CG11160 and ATTanz_1_1G15490 and ATTanz_1_1G42390 and ATTanz_1_1G59910 and ATTanz_1_1G70640 and ATTanz_1_2G14190 and ATTanz_1_2G29960 and ATTanz_1_3G30260 and ATTanz_1_4G14150 and ATTanz_1_5G66040 and AtCg00070 and AtCg00080 and AtCg00220 and AtCg00270 and AtCg00300 and AtCg00550 and AtCg00560 and AtCg00570 and AtCg00580 and AtCg00690 and AtCg00700

1023. photosystem II, EC 1.10.3.9
   2 H2O, water [chloroplast] + 4 H+, proton [chloroplast] + 4 Photon [chloroplast] + 2 Plastoquinone-9 [chloroplast] + 0.00847227 prot_G00024 [chloroplast] + 0.00585607 prot_G00137 [chloroplast] + 0.00852701 prot_G00232 [chloroplast] + 0.0043989 prot_G00284 [chloroplast] + 0.00411388 prot_G00503 [chloroplast] + 0.00354605 prot_G00579 [chloroplast] + 0.00334461 prot_G00816 [chloroplast] + 0.00721216 prot_G01079 [chloroplast] + 0.0106338 prot_G01365 [chloroplast] + 0.0162694 prot_G01576 [chloroplast] + 0.0033811 prot_G01636 [chloroplast] + 0.0266649 prot_G01696 [chloroplast] + 0.0118793 prot_G01761 [chloroplast] + 0.0144323 prot_P56761 [chloroplast] + 0.00342562 prot_P56779 [chloroplast] + 0.00150243 prot_P56781 [chloroplast] + 0.0025454 prot_P56782 [chloroplast] + 0.00239724 prot_P56790 [chloroplast] + 0.00163125 prot_P60129 [chloroplast] + 0.00139477 prot_P61839 [chloroplast] + 0.00161446 prot_P62095 [chloroplast] + 0.00152104 prot_P62100 [chloroplast] + 0.00138054 prot_P62109 [chloroplast] + 0.00172321 prot_P62113 [chloroplast] => O2, oxygen [chloroplast] + 4 H+, proton [thylakoidLumen] + 2 Plastoquinol-9 [chloroplast]
   Genes: ATTanz_1_CG10590 and ATTanz_1_CG10730 and ATTanz_1_CG11040 and ATTanz_1_CG12230 and ATTanz_1_1G15490 and ATTanz_1_1G42390 and ATTanz_1_1G59910 and ATTanz_1_1G70640 and ATTanz_1_2G14190 and ATTanz_1_2G29960 and ATTanz_1_3G30260 and ATTanz_1_4G28350 and ATTanz_1_5G66040 and AtCg00070 and AtCg00080 and AtCg00220 and AtCg00270 and AtCg00300 and AtCg00550 and AtCg00560 and AtCg00570 and AtCg00580 and AtCg00690 and AtCg00700